One subsystem of AGORA2 Bacteroides vulgatus ERR2221276, a genome-scale metabolic model of Bacteroides vulgatus ERR2221276, version 2.01: 4 reactions and 3 genes.

- Dimethylallyl diphosphate + Isopentenyl diphosphate → Geranyl diphosphate + Diphosphate in the cytosol. Dimethylallyltranstransferase (EC 2.5.1.1), encoded by unknown genes and ERR2221276.contigs.RAST.CDS.1125 and unknown gene.
- Geranyl diphosphate + Isopentenyl diphosphate → Farnesyl diphosphate + Diphosphate in the cytosol. Geranyltranstransferase (EC 2.5.1.10), encoded by unknown genes and ERR2221276.contigs.RAST.CDS.1125.
- Farnesyl diphosphate + Isopentenyl diphosphate → 2-trans,6-trans,10-trans-geranylgeranyl diphosphate(3-) + Diphosphate in the cytosol. Farnesyltranstransferase (EC 2.5.1.29), encoded by ERR2221276.contigs.RAST.CDS.1125.
- Farnesyl diphosphate + Isopentenyl diphosphate → Diphosphate + trans,trans,cis-Geranylgeranyl diphosphate in the cytosol. Farnesyltranstransferase (Trans, Trans, Cis-Geranylgeranyl Diphosphate-Generating) (EC 2.5.1.-), encoded by ERR2221276.contigs.RAST.CDS.2775 or ERR2221276.contigs.RAST.CDS.2069.

Genes: ERR2221276.contigs.RAST.CDS.1125, ERR2221276.contigs.RAST.CDS.2775, ERR2221276.contigs.RAST.CDS.2069

Subsystem: Cholesterol metabolism